One subsystem of blankName (saracardoso/Metabolic_Models), a genome-scale metabolic model of Homo sapiens: 4034 reactions and 586 genes (part 7 of 21).

1006. MAR05742
   Na+ [extracellular] + proline [extracellular] + tryptophan [cytosol] -> Na+ [cytosol] + proline [cytosol] + tryptophan [extracellular]
   Genes: SLC7A6
   Evidence: PMID 14770309, 14770310 Closed in the default model.

1007. MAR05641
   Na+ [extracellular] + proline [cytosol] + serine [extracellular] -> Na+ [cytosol] + proline [extracellular] + serine [cytosol]
   Genes: SLC7A6 or SLC7A5
   Evidence: PMID 14770309, 14770310

1008. MAR05743
   Na+ [extracellular] + phenylalanine [cytosol] + proline [extracellular] -> Na+ [cytosol] + phenylalanine [extracellular] + proline [cytosol]
   Genes: SLC7A6
   Evidence: PMID 14770309, 14770310 Closed in the default model.

1009. Transport of L-Phenylalanine by Atb0 Transporter
   chloride [extracellular] + 2 Na+ [extracellular] + phenylalanine [extracellular] -> chloride [cytosol] + 2 Na+ [cytosol] + phenylalanine [cytosol]
   Genes: SLC6A14
   Evidence: PMID 18195088 Closed in the default model.

1010. MAR05698
   Na+ [extracellular] + phenylalanine [cytosol] + tyrosine [extracellular] -> Na+ [cytosol] + phenylalanine [extracellular] + tyrosine [cytosol]
   Genes: SLC7A6
   Evidence: PMID 14770309, 14770310 Closed in the default model.

1011. Transport of Phenylalanine by Y+Lat1 Or Y+Lat2 with Symport of H
   arginine [cytosol] + H+ [extracellular] + phenylalanine [extracellular] -> arginine [extracellular] + H+ [cytosol] + phenylalanine [cytosol]
   Genes: (SLC7A6 and SLC3A2) or (SLC7A7 and SLC3A2)
   Evidence: PMID 11546643, 18195088

1012. MAR05773
   Na+ [extracellular] + phenylalanine [cytosol] + valine [extracellular] -> Na+ [cytosol] + phenylalanine [extracellular] + valine [cytosol]
   Genes: SLC7A6
   Evidence: PMID 14770309, 14770310 Closed in the default model.

1013. Phenylalanine Transport by B0At3
   chloride [extracellular] + Na+ [extracellular] + phenylalanine [extracellular] -> chloride [cytosol] + Na+ [cytosol] + phenylalanine [cytosol]
   Genes: CLTRN and SLC6A18 Closed in the default model.

1014. MAR05788
   Na+ [extracellular] + phenylalanine [cytosol] + threonine [extracellular] -> Na+ [cytosol] + phenylalanine [extracellular] + threonine [cytosol]
   Genes: SLC7A6
   Evidence: PMID 14770309, 14770310 Closed in the default model.

1015. MAR05530
   threonine [cytosol] + tryptophan [extracellular] -> threonine [extracellular] + tryptophan [cytosol]
   Genes: SLC7A5 or ABCA1
   Evidence: PMID 14770309, 14770310 Closed in the default model.

1016. MAR05091
   threonine [extracellular] -> threonine [cytosol]
   Genes: (SLC7A8 and SLC3A2) or SLC7A2 or SLC7A5 or SLC36A1 or SLC7A10 or SLC7A1 or SLC43A1 or SLC7A7 or SLC7A3 or SLC43A2
   Evidence: PMID 12930836, 16288981, 911815, 10049700, 10574970, 11389679, 11557028, 11564694, 12824232, 14574404 Closed in the default model.

1017. MAR05547
   threonine [cytosol] + tyrosine [extracellular] -> threonine [extracellular] + tyrosine [cytosol]
   Genes: SLC7A5 or SLC4A5
   Evidence: PMID 14770309, 14770310 Closed in the default model.

1018. MAR05326
   Na+ [extracellular] + threonine [extracellular] -> Na+ [cytosol] + threonine [cytosol]
   Genes: SLC6A15 or SLC38A1 or SLC38A2 or SLC38A4 or SLC6A14
   Evidence: PMID 12845534, 10823827, 11452978, 15632147 Closed in the default model.

1019. MAR05572
   threonine [cytosol] + valine [extracellular] <-> threonine [extracellular] + valine [cytosol]
   Genes: SLC7A5
   Evidence: PMID 14770309, 14770310

1020. MAR05785
   Na+ [extracellular] + serine [cytosol] + threonine [extracellular] -> Na+ [cytosol] + serine [extracellular] + threonine [cytosol]
   Genes: SLC7A6 or SLC1A5 or SLC1A4
   Evidence: PMID 14770309, 14770310 Closed in the default model.

1021. MAR05508
   serine [cytosol] + valine [extracellular] <-> serine [extracellular] + valine [cytosol]
   Genes: SLC7A5
   Evidence: PMID 14770309, 14770310

1022. MAR05636
   Na+ [extracellular] + serine [extracellular] + tryptophan [cytosol] -> Na+ [cytosol] + serine [cytosol] + tryptophan [extracellular]
   Genes: SLC7A6 or SLC7A5
   Evidence: PMID 14770309, 14770310

1023. MAR05665
   Na+ [extracellular] + serine [cytosol] + tryptophan [extracellular] -> Na+ [cytosol] + serine [extracellular] + tryptophan [cytosol]
   Genes: SLC7A6 or SLC7A5
   Evidence: PMID 14770309, 14770310

1024. MAR05638
   Na+ [extracellular] + serine [extracellular] + tyrosine [cytosol] -> Na+ [cytosol] + serine [cytosol] + tyrosine [extracellular]
   Genes: SLC7A6 or SLC7A5
   Evidence: PMID 14770309, 14770310

1025. MAR05695
   Na+ [extracellular] + serine [cytosol] + tyrosine [extracellular] -> Na+ [cytosol] + serine [extracellular] + tyrosine [cytosol]
   Genes: SLC7A6
   Evidence: PMID 14770309, 14770310 Closed in the default model.

1026. MAR05643
   Na+ [extracellular] + serine [extracellular] + valine [cytosol] -> Na+ [cytosol] + serine [cytosol] + valine [extracellular]
   Genes: SLC7A6 or SLC7A5
   Evidence: PMID 14770309, 14770310

1027. MAR05770
   Na+ [extracellular] + serine [cytosol] + valine [extracellular] -> Na+ [cytosol] + serine [extracellular] + valine [cytosol]
   Genes: SLC7A6
   Evidence: PMID 14770309, 14770310 Closed in the default model.

1028. MAR05644
   Na+ [extracellular] + serine [extracellular] + threonine [cytosol] -> Na+ [cytosol] + serine [cytosol] + threonine [extracellular]
   Genes: SLC7A6 or SLC1A5 or SLC1A4
   Evidence: PMID 14770309, 14770310 Closed in the default model.

1029. MAR08687
   cystine [extracellular] + serine [cytosol] -> cystine [cytosol] + serine [extracellular]
   Genes: SLC7A9 and SLC7A6 and SLC3A1 Closed in the default model.

1030. MAR06374
   H+ [extracellular] + serine [extracellular] -> H+ [cytosol] + serine [cytosol]
   Genes: SLC36A1 or SLC36A4 or SLC36A3 or SLC36A2
   Evidence: PMID 12748860 Closed in the default model.

1031. MAR05114
   serine [cytosol] -> serine [mitochondria]
   Genes: SFXN1 or SFXN3
   Evidence: PMID 30442778

1032. MAR04468
   serine [cytosol] -> serine [peroxisome] Closed in the default model.

1033. MAR06375
   Na+ [extracellular] + serine [extracellular] -> Na+ [cytosol] + serine [cytosol]
   Genes: SLC6A15 or SLC38A1 or SLC38A2 or SLC38A4 or SLC6A19 or SLC6A14
   Evidence: PMID 12845534, 10823827, 11452978, 15632147 Closed in the default model.

1034. MAR06381
   H+ [cytosol] + Na+ [extracellular] + serine [extracellular] -> H+ [extracellular] + Na+ [cytosol] + serine [cytosol]
   Genes: SLC38A5 or SLC38A1 or SLC38A2 or SLC38A4 or SLC6A14
   Evidence: PMID 12845534 Closed in the default model.

1035. MAR08735
   H+ [cytosol] + 2 Na+ [extracellular] + serine [extracellular] -> H+ [extracellular] + 2 Na+ [cytosol] + serine [cytosol]
   Genes: SLC38A5 Closed in the default model.

1036. MAR09600
   chloride [extracellular] + 2 Na+ [extracellular] + serine [extracellular] -> chloride [cytosol] + 2 Na+ [cytosol] + serine [cytosol]
   Genes: SLC6A9 or SLC6A14 Closed in the default model.

1037. Serine Transport by B0At3
   chloride [extracellular] + Na+ [extracellular] + serine [extracellular] -> chloride [cytosol] + Na+ [cytosol] + serine [cytosol]
   Genes: CLTRN and SLC6A18 Closed in the default model.

1038. MAR05787
   Na+ [extracellular] + threonine [extracellular] + tryptophan [cytosol] -> Na+ [cytosol] + threonine [cytosol] + tryptophan [extracellular]
   Genes: SLC7A6
   Evidence: PMID 14770309, 14770310 Closed in the default model.

1039. MAR05674
   Na+ [extracellular] + threonine [cytosol] + tryptophan [extracellular] -> Na+ [cytosol] + threonine [extracellular] + tryptophan [cytosol]
   Genes: SLC7A6 or SLC7A5
   Evidence: PMID 14770309, 14770310

1040. MAR05789
   Na+ [extracellular] + threonine [extracellular] + tyrosine [cytosol] -> Na+ [cytosol] + threonine [cytosol] + tyrosine [extracellular]
   Genes: SLC7A6
   Evidence: PMID 14770309, 14770310 Closed in the default model.

1041. MAR05704
   Na+ [extracellular] + threonine [cytosol] + tyrosine [extracellular] -> Na+ [cytosol] + threonine [extracellular] + tyrosine [cytosol]
   Genes: SLC7A6
   Evidence: PMID 14770309, 14770310 Closed in the default model.

1042. MAR05792
   Na+ [extracellular] + proline [cytosol] + threonine [extracellular] -> Na+ [cytosol] + proline [extracellular] + threonine [cytosol]
   Genes: SLC7A6
   Evidence: PMID 14770309, 14770310 Closed in the default model.

1043. MAR05744
   Na+ [extracellular] + proline [extracellular] + tyrosine [cytosol] -> Na+ [cytosol] + proline [cytosol] + tyrosine [extracellular]
   Genes: SLC7A6
   Evidence: PMID 14770309, 14770310 Closed in the default model.

1044. MAR05671
   Na+ [extracellular] + proline [cytosol] + tryptophan [extracellular] -> Na+ [cytosol] + proline [extracellular] + tryptophan [cytosol]
   Genes: SLC7A6 or SLC7A5
   Evidence: PMID 14770309, 14770310

1045. MAR05748
   Na+ [extracellular] + proline [extracellular] + valine [cytosol] -> Na+ [cytosol] + proline [cytosol] + valine [extracellular]
   Genes: SLC7A6
   Evidence: PMID 14770309, 14770310 Closed in the default model.

1046. MAR05701
   Na+ [extracellular] + proline [cytosol] + tyrosine [extracellular] -> Na+ [cytosol] + proline [extracellular] + tyrosine [cytosol]
   Genes: SLC7A6
   Evidence: PMID 14770309, 14770310 Closed in the default model.

1047. MAR05749
   Na+ [extracellular] + proline [extracellular] + threonine [cytosol] -> Na+ [cytosol] + proline [cytosol] + threonine [extracellular]
   Genes: SLC7A6
   Evidence: PMID 14770309, 14770310 Closed in the default model.

1048. MAR05777
   Na+ [extracellular] + proline [cytosol] + valine [extracellular] -> Na+ [cytosol] + proline [extracellular] + valine [cytosol]
   Genes: SLC7A6
   Evidence: PMID 14770309, 14770310 Closed in the default model.

1049. MAR05879
   Na+ [extracellular] + ornithine [cytosol] + proline [extracellular] -> Na+ [cytosol] + ornithine [extracellular] + proline [cytosol]
   Genes: SLC7A6
   Evidence: PMID 14770309, 14770310 Closed in the default model.

1050. MAR05944
   ornithine [extracellular] + tryptophan [cytosol] -> ornithine [cytosol] + tryptophan [extracellular]
   Genes: SLC7A9 and SLC7A6 and SLC3A1
   Evidence: PMID 14770309, 14770310 Closed in the default model.

1051. MAR05864
   Na+ [extracellular] + ornithine [cytosol] + tyrosine [extracellular] -> Na+ [cytosol] + ornithine [extracellular] + tyrosine [cytosol]
   Genes: SLC7A6
   Evidence: PMID 14770309, 14770310 Closed in the default model.

1052. MAR05945
   ornithine [extracellular] + phenylalanine [cytosol] -> ornithine [cytosol] + phenylalanine [extracellular]
   Genes: SLC7A9 and SLC7A6 and SLC3A1
   Evidence: PMID 14770309, 14770310 Closed in the default model.

1053. MAR05889
   Na+ [extracellular] + ornithine [cytosol] + valine [extracellular] -> Na+ [cytosol] + ornithine [extracellular] + valine [cytosol]
   Genes: SLC7A6
   Evidence: PMID 14770309, 14770310 Closed in the default model.

1054. MAR05946
   ornithine [extracellular] + tyrosine [cytosol] -> ornithine [cytosol] + tyrosine [extracellular]
   Genes: SLC7A9 and SLC7A6 and SLC3A1
   Evidence: PMID 14770309, 14770310 Closed in the default model.

1055. MAR05894
   Na+ [extracellular] + ornithine [cytosol] + threonine [extracellular] -> Na+ [cytosol] + ornithine [extracellular] + threonine [cytosol]
   Genes: SLC7A6
   Evidence: PMID 14770309, 14770310 Closed in the default model.

1056. MAR05949
   ornithine [extracellular] + proline [cytosol] -> ornithine [cytosol] + proline [extracellular]
   Genes: SLC7A9 and SLC7A6 and SLC3A1
   Evidence: PMID 14770309, 14770310 Closed in the default model.

1057. MAR06301
   lysine [mitochondria] + ornithine [cytosol] + H+ [inner mitochondria] -> H+ [mitochondria] + lysine [cytosol] + ornithine [mitochondria]
   Genes: SLC25A15 or SLC25A2
   Evidence: PMID 14598172 Closed in the default model.

1058. MAR05887
   lysine [cytosol] + Na+ [extracellular] + valine [extracellular] -> lysine [extracellular] + Na+ [cytosol] + valine [cytosol]
   Genes: SLC7A6
   Evidence: PMID 14770309, 14770310 Closed in the default model.

1059. MAR05917
   lysine [extracellular] + proline [cytosol] -> lysine [cytosol] + proline [extracellular]
   Genes: SLC7A9 and SLC7A6 and SLC3A1
   Evidence: PMID 14770309, 14770310 Closed in the default model.

1060. MAR05892
   lysine [cytosol] + Na+ [extracellular] + threonine [extracellular] -> lysine [extracellular] + Na+ [cytosol] + threonine [cytosol]
   Genes: SLC7A6
   Evidence: PMID 14770309, 14770310 Closed in the default model.

1061. MAR05919
   lysine [extracellular] + valine [cytosol] -> lysine [cytosol] + valine [extracellular]
   Genes: SLC7A9 and SLC7A6 and SLC3A1
   Evidence: PMID 14770309, 14770310 Closed in the default model.

1062. MAR06302
   lysine [cytosol] + ornithine [mitochondria] + H+ [inner mitochondria] -> H+ [mitochondria] + lysine [mitochondria] + ornithine [cytosol]
   Genes: SLC25A15 or SLC25A2
   Evidence: PMID 14598172 Closed in the default model.

1063. MAR06321
   H+ [cytosol] + lysine [mitochondria] -> H+ [mitochondria] + lysine [cytosol]
   Genes: SLC25A15 or SLC25A2
   Evidence: PMID 14598172, 8132483 Closed in the default model.

1064. MAR08016
   lysine [cytosol] -> lysine [peroxisome]

1065. MAR08918
   lysine [cytosol] <-> lysine [nucleus]

1066. MAR05314
   Na+ [extracellular] + valine [extracellular] -> Na+ [cytosol] + valine [cytosol]
   Genes: SLC6A15 or SLC6A19 or SLC6A14
   Evidence: PMID 12930836, 17322374 Closed in the default model.

1067. MAR05089
   valine [cytosol] -> valine [extracellular]
   Genes: (SLC7A8 and SLC3A2) or SLC7A2 or SLC7A5 or SLC36A1 or SLC7A1 or SLC43A1 or SLC7A7 or SLC7A3 or SLC43A2
   Evidence: PMID 12930836, 16288981, 911815, 10049700, 10574970, 11389679, 11557028, 11564694, 12824232, 14574404 Closed in the default model.

1068. MAR05529
   tryptophan [cytosol] + valine [extracellular] -> tryptophan [extracellular] + valine [cytosol]
   Genes: SLC7A5 or ABCA1
   Evidence: PMID 14770309, 14770310 Closed in the default model.

1069. MAR05317
   Na+ [extracellular] + tryptophan [extracellular] -> Na+ [cytosol] + tryptophan [cytosol]
   Genes: SLC6A19 or SLC6A14 Closed in the default model.

1070. MAR05080
   tryptophan [cytosol] -> tryptophan [extracellular]
   Genes: (SLC7A8 and SLC3A2) or SLC7A2 or SLC7A5 or SLC16A10 or SLC36A1 or SLC7A1 or SLC43A1 or SLC7A7 or SLC7A3 or SLC43A2
   Evidence: PMID 12930836, 16288981, 911815, 10049700, 10574970, 11389679, 11557028, 11564694, 12824232, 14574404 Closed in the default model.

1071. MAR05524
   tryptophan [cytosol] + tyrosine [extracellular] <-> tryptophan [extracellular] + tyrosine [cytosol]
   Genes: SLC7A5
   Evidence: PMID 14770309, 14770310

1072. MAR05668
   Na+ [extracellular] + tryptophan [extracellular] + tyrosine [cytosol] -> Na+ [cytosol] + tryptophan [cytosol] + tyrosine [extracellular]
   Genes: SLC7A6 or SLC7A5
   Evidence: PMID 14770309, 14770310

1073. MAR05697
   Na+ [extracellular] + tryptophan [cytosol] + tyrosine [extracellular] -> Na+ [cytosol] + tryptophan [extracellular] + tyrosine [cytosol]
   Genes: SLC7A6
   Evidence: PMID 14770309, 14770310 Closed in the default model.

1074. MAR05673
   Na+ [extracellular] + tryptophan [extracellular] + valine [cytosol] -> Na+ [cytosol] + tryptophan [cytosol] + valine [extracellular]
   Genes: SLC7A6 or SLC7A5
   Evidence: PMID 14770309, 14770310

1075. MAR05772
   Na+ [extracellular] + tryptophan [cytosol] + valine [extracellular] -> Na+ [cytosol] + tryptophan [extracellular] + valine [cytosol]
   Genes: SLC7A6
   Evidence: PMID 14770309, 14770310 Closed in the default model.

1076. Transport of L-Tryptophan by Atb0 Transporter
   chloride [extracellular] + 2 Na+ [extracellular] + tryptophan [extracellular] -> chloride [cytosol] + 2 Na+ [cytosol] + tryptophan [cytosol]
   Genes: SLC6A14
   Evidence: PMID 18195088 Closed in the default model.

1077. Transport of 3-Hydroxy-L-Kynurenine
   tryptophan [cytosol] + 3-hydroxy-L-kynurenine [extracellular] <-> 3-hydroxy-L-kynurenine [cytosol] + tryptophan [extracellular]
   Genes: SLC7A5

1078. Tyrptophan Transport by B0At3
   chloride [extracellular] + Na+ [extracellular] + tryptophan [extracellular] -> chloride [cytosol] + Na+ [cytosol] + tryptophan [cytosol]
   Genes: CLTRN and SLC6A18 Closed in the default model.

1079. MAR05546
   tyrosine [cytosol] + valine [extracellular] <-> tyrosine [extracellular] + valine [cytosol]
   Genes: SLC7A5
   Evidence: PMID 14770309, 14770310

1080. MAR05318
   Na+ [extracellular] + tyrosine [extracellular] -> Na+ [cytosol] + tyrosine [cytosol]
   Genes: SLC6A19 or SLC6A14 Closed in the default model.

1081. MAR05074
   tyrosine [cytosol] -> tyrosine [extracellular]
   Genes: (SLC7A8 and SLC3A2) or SLC7A2 or SLC7A5 or SLC16A10 or SLC36A1 or SLC7A1 or SLC43A1 or SLC7A7 or SLC7A3 or SLC43A2
   Evidence: PMID 12930836, 16288981, 911815, 10049700, 10574970, 11389679, 11557028, 11564694, 12824232, 14574404 Closed in the default model.

1082. MAR05703
   Na+ [extracellular] + tyrosine [extracellular] + valine [cytosol] -> Na+ [cytosol] + tyrosine [cytosol] + valine [extracellular]
   Genes: SLC7A6
   Evidence: PMID 14770309, 14770310 Closed in the default model.

1083. MAR05774
   Na+ [extracellular] + tyrosine [cytosol] + valine [extracellular] -> Na+ [cytosol] + tyrosine [extracellular] + valine [cytosol]
   Genes: SLC7A6
   Evidence: PMID 14770309, 14770310 Closed in the default model.

1084. Transport of L-Tyrosine by Atb0 Transporter
   chloride [extracellular] + 2 Na+ [extracellular] + tyrosine [extracellular] -> chloride [cytosol] + 2 Na+ [cytosol] + tyrosine [cytosol]
   Genes: SLC6A14
   Evidence: PMID 18195088 Closed in the default model.

1085. MAR05099
   tyrosine [cytosol] + H+ [inner mitochondria] -> H+ [mitochondria] + tyrosine [mitochondria]
   Evidence: PMID 12930836, 16288981, 911815, 10049700, 10574970, 11389679, 11557028, 11564694, 12824232, 14574404 Closed in the default model.

1086. Vesicular Transport
   tyrosine [cytosol] -> tyrosine [mitochondria]
   Evidence: PMID 10049700, 10574970, 11389679, 11557028, 11564694, 12824232, 12930836, 14574404, 16288981, 911815 Closed in the default model.

1087. Tyrosine Transport by B0At3
   chloride [extracellular] + Na+ [extracellular] + tyrosine [extracellular] -> chloride [cytosol] + Na+ [cytosol] + tyrosine [cytosol]
   Genes: CLTRN and SLC6A18 Closed in the default model.

1088. MAR05794
   Na+ [extracellular] + threonine [extracellular] + valine [cytosol] -> Na+ [cytosol] + threonine [cytosol] + valine [extracellular]
   Genes: SLC7A6
   Evidence: PMID 14770309, 14770310 Closed in the default model.

1089. MAR05779
   Na+ [extracellular] + threonine [cytosol] + valine [extracellular] -> Na+ [cytosol] + threonine [extracellular] + valine [cytosol]
   Genes: SLC7A6
   Evidence: PMID 14770309, 14770310 Closed in the default model.

1090. Transport of L-Threonine by Atb0 Transporter
   chloride [extracellular] + 2 Na+ [extracellular] + threonine [extracellular] -> chloride [cytosol] + 2 Na+ [cytosol] + threonine [cytosol]
   Genes: SLC6A14
   Evidence: PMID 18195088 Closed in the default model.

1091. MAR05920
   lysine [extracellular] + threonine [cytosol] -> lysine [cytosol] + threonine [extracellular]
   Genes: SLC7A9 and SLC7A6 and SLC3A1
   Evidence: PMID 14770309, 14770310 Closed in the default model.

1092. MAR05952
   ornithine [extracellular] + threonine [cytosol] -> ornithine [cytosol] + threonine [extracellular]
   Genes: SLC7A9 and SLC7A6 and SLC3A1
   Evidence: PMID 14770309, 14770310 Closed in the default model.

1093. MAR05117
   threonine [cytosol] -> threonine [mitochondria]
   Evidence: PMID 911815, 12930836, 16288981 Closed in the default model.

1094. MAR05951
   ornithine [extracellular] + valine [cytosol] -> ornithine [cytosol] + valine [extracellular]
   Genes: SLC7A9 and SLC7A6 and SLC3A1
   Evidence: PMID 14770309, 14770310 Closed in the default model.

1095. MAR09598
   chloride [extracellular] + 2 Na+ [extracellular] + valine [extracellular] -> chloride [cytosol] + 2 Na+ [cytosol] + valine [cytosol]
   Genes: SLC6A9 or SLC6A14 Closed in the default model.

1096. MAR05118
   valine [cytosol] + H+ [inner mitochondria] -> H+ [mitochondria] + valine [mitochondria] Closed in the default model.

1097. Valine Reversible Mitochondrial Transport
   valine [cytosol] -> valine [mitochondria]
   Evidence: PMID 11004451 Closed in the default model.

1098. Valine Transport by B0At3
   chloride [extracellular] + Na+ [extracellular] + valine [extracellular] -> chloride [cytosol] + Na+ [cytosol] + valine [cytosol]
   Genes: CLTRN and SLC6A18 Closed in the default model.

1099. MAR08917
   lysine [extracellular] + Na+ [extracellular] -> lysine [cytosol] + Na+ [cytosol]
   Genes: SLC22A5 or SLC6A14 Closed in the default model.

1100. MAR09596
   chloride [extracellular] + lysine [extracellular] + 2 Na+ [extracellular] -> chloride [cytosol] + lysine [cytosol] + 2 Na+ [cytosol]
   Genes: SLC6A9 or SLC6A14 Closed in the default model.

1101. MAR06373
   H+ [extracellular] + proline [extracellular] -> H+ [cytosol] + proline [cytosol]
   Genes: SLC36A1 or SLC36A4 or SLC36A3 or SLC36A2
   Evidence: PMID 12748860 Closed in the default model.

1102. MAR04963
   glutamate [mitochondria] + proline [cytosol] -> glutamate [cytosol] + proline [mitochondria]
   Evidence: PMID 11004451, 8898903 Closed in the default model.

1103. MAR04931
   cystine [extracellular] + glutamate [cytosol] -> cystine [cytosol] + glutamate [extracellular]
   Genes: SLC7A11 and SLC3A2
   Evidence: PMID 14770309, 14770310

1104. MAR04932
   glutamate [extracellular] + H+ [extracellular] + K+ [cytosol] + 3 Na+ [extracellular] -> glutamate [cytosol] + H+ [cytosol] + K+ [extracellular] + 3 Na+ [cytosol]
   Genes: SLC1A3 or SLC1A6 or SLC1A1 or SLC1A2 or SLC1A7
   Evidence: PMID 14530974 Closed in the default model.

1105. MAR05332
   ATP [cytosol] + glutamate [cytosol] + H2O [cytosol] -> ADP [cytosol] + glutamate [extracellular] + H+ [cytosol] + Pi [cytosol]
   Genes: SLC17A6 or SLC17A7 or SLC17A8 Closed in the default model.

1106. MAR05330
   glutamate [extracellular] + Na+ [extracellular] -> glutamate [cytosol] + Na+ [cytosol]
   Genes: SLC1A3 or SLC1A6 or SLC1A1 or SLC1A2 or SLC1A7 or SLC6A19 or SLC25A20
   Evidence: PMID 10823827 Closed in the default model.

1107. MAR03825
   aspartate [mitochondria] + glutamate [cytosol] + H+ [inner mitochondria] -> aspartate [cytosol] + glutamate [mitochondria] + H+ [mitochondria]
   Genes: SLC25A13 or SLC25A12
   Evidence: PMID 14598172, 18406340 Closed in the default model.

1108. MAR09737
   aspartate [cytosol] -> aspartate [extracellular] Closed in the default model.

1109. MAR05328
   aspartate [extracellular] + Na+ [extracellular] -> aspartate [cytosol] + Na+ [cytosol]
   Genes: SLC1A3 or SLC1A6 or SLC1A1 or SLC1A2 or SLC25A20
   Evidence: PMID 10823827

1110. MAR03863
   3-sulfinoalanine [cytosol] + aspartate [mitochondria] <-> 3-sulfinoalanine [mitochondria] + aspartate [cytosol]
   Genes: SLC25A13 or SLC25A12

1111. MAR03864
   3-sulfinoalanine [mitochondria] + glutamate [cytosol] + H+ [inner mitochondria] -> 3-sulfinoalanine [cytosol] + glutamate [mitochondria] + H+ [mitochondria]
   Genes: SLC25A13 or SLC25A12 Closed in the default model.

1112. MAR05447
   aspartate [extracellular] + H+ [extracellular] + K+ [cytosol] + 3 Na+ [extracellular] -> aspartate [cytosol] + H+ [cytosol] + K+ [extracellular] + 3 Na+ [cytosol]
   Genes: SLC1A3 or SLC1A6 or SLC1A1 or SLC1A2 or SLC1A7
   Evidence: PMID 14530974 Closed in the default model.

1113. Aspartate Intake by System Asct-1 Transporter
   aspartate [extracellular] + Na+ [extracellular] + proline [cytosol] -> aspartate [cytosol] + Na+ [cytosol] + proline [extracellular]
   Genes: SLC1A4
   Evidence: PMID 14502423, 11824937 Closed in the default model.

1114. MAR08938
   2 Na+ [extracellular] + proline [extracellular] -> 2 Na+ [cytosol] + proline [cytosol]
   Genes: SLC6A7 Closed in the default model.

1115. MAR05125
   proline [cytosol] + H+ [inner mitochondria] -> H+ [mitochondria] + proline [mitochondria]
   Evidence: PMID 11004451 Closed in the default model.

1116. MAR05126
   proline [mitochondria] + H+ [inner mitochondria] -> H+ [mitochondria] + proline [cytosol]

1117. Transport of L-Proline   via Proton Symport, Reversible, Lysosomal, EC 1.14.11.2
   H+ [lysosome] + proline [lysosome] <-> H+ [cytosol] + proline [cytosol]
   Genes: SLC36A1
   Evidence: PMID 11390972, 11959859

1118. Transport of L-Proline, Mitochondrial, EC 1.5.99.8
   proline [cytosol] -> proline [mitochondria] Closed in the default model.

1119. Hydrolysis of Glycylproline
   H2O + L-Prolinylglycine <-> glycine + proline  (cytosol)
   Genes: PEPD
   Evidence: PMID 15552267

1120. Hydrolysis of Glycylycine for Uptake
   H2O + Glycyl-Glycine <-> 2 glycine  (cytosol)
   Genes: CNDP2 or CNDP1
   Evidence: PMID 6993048, 4652039, 4919261, 20178671, 12473676

1121. Hydrolysis of Glycylsarcosine for Uptake
   H2O + Glycylsarcosine <-> glycine + sarcosine  (cytosol)
   Genes: TPP1
   Evidence: PMID 6746633, 4778946, 7171621, 3293467

1122. Hydrolysis of Prolylglycine
   H2O + Glycylproline <-> glycine + proline  (cytosol)
   Genes: PEPD
   Evidence: PMID 14580160, 2317925, 18340504

1123. Glutamate Intake by System Asct-1 Transporter
   glutamate [extracellular] + Na+ [extracellular] + proline [cytosol] -> glutamate [cytosol] + Na+ [cytosol] + proline [extracellular]
   Genes: SLC1A4
   Evidence: PMID 14502423, 11824937 Closed in the default model.

1124. MAR05122
   glutamate [cytosol] + H+ [cytosol] -> glutamate [mitochondria] + H+ [mitochondria]
   Genes: SLC25A22 or SLC25A18
   Evidence: PMID 14598172, 8132483 Closed in the default model.

1125. MAR08888
   glutamate [cytosol] -> glutamate [endoplasmic reticulum] Closed in the default model.

1126. Orotate-Glutamate Antiport, EC 3.1.1.31
   glutamate [cytosol] + orotate [extracellular] -> glutamate [extracellular] + orotate [cytosol]
   Genes: SLC22A7 Closed in the default model.

1127. Glutamate Transport by B0At3
   chloride [extracellular] + glutamate [extracellular] + Na+ [extracellular] -> chloride [cytosol] + glutamate [cytosol] + Na+ [cytosol]
   Genes: CLTRN and SLC6A18 Closed in the default model.

1128. MAR04875
   orotate [cytosol] <-> orotate [extracellular]
   Evidence: PMID 7419607

1129. Orotate Transporter
   H+ [extracellular] + orotate [extracellular] -> H+ [cytosol] + orotate [cytosol]
   Evidence: PMID 21749716 Closed in the default model.

1130. MAR09617
   chloride [extracellular] + Na+ [extracellular] + proline [extracellular] -> chloride [cytosol] + Na+ [cytosol] + proline [cytosol]
   Genes: SLC6A7 Closed in the default model.

1131. Transport of L-Proline by the Apical Imino Amino Acid Transporters
   chloride [extracellular] + 2 Na+ [extracellular] + proline [extracellular] -> chloride [cytosol] + 2 Na+ [cytosol] + proline [cytosol]
   Genes: CLTRN and SLC6A20
   Evidence: PMID 19657969, 15632147, 18195088, 18400692 Closed in the default model.

1132. MAR04982
   sarcosine [cytosol] <-> sarcosine [extracellular]
   Evidence: PMID 11004451, 4684694, 5096515, 7388024

1133. MAR08731
   sarcosine [cytosol] -> sarcosine [mitochondria] Closed in the default model.

1134. MAR03850
   sarcosine [cytosol] -> sarcosine [peroxisome] Closed in the default model.

1135. MAR05105
   H+ [cytosol] + ornithine [mitochondria] -> H+ [mitochondria] + ornithine [cytosol]
   Genes: SLC25A15 or SLC25A2
   Evidence: PMID 14598172, 8132483 Closed in the default model.

1136. Mitochondrial Carrier (Mc) Tcdb:2.A.29.19.1
   citrulline [cytosol] + ornithine [mitochondria] -> citrulline [mitochondria] + ornithine [cytosol]
   Genes: SLC25A2
   Evidence: PMID 14770309, 14770310 Closed in the default model.

1137. Citrulline Mitochondrial Transport via Proton Antiport, EC 3.2.1.14
   citrulline [mitochondria] -> citrulline [cytosol]
   Genes: SLC25A15 or SLC25A2
   Evidence: PMID 14598172 Closed in the default model.

1138. MAR05953
   homoserine [cytosol] + ornithine [extracellular] -> homoserine [extracellular] + ornithine [cytosol]
   Genes: SLC7A9 and SLC7A6 and SLC3A1
   Evidence: PMID 14770309, 14770310 Closed in the default model.

1139. MAR05115
   phenylalanine [cytosol] + H+ [inner mitochondria] -> H+ [mitochondria] + phenylalanine [mitochondria]

1140. MAR05116
   phenylalanine [mitochondria] + H+ [inner mitochondria] -> H+ [mitochondria] + phenylalanine [cytosol] Closed in the default model.

1141. Transport of L-Kynurenine
   phenylalanine [cytosol] + kynurenine [extracellular] -> kynurenine [cytosol] + phenylalanine [extracellular]
   Genes: SLC7A8 Closed in the default model.

1142. MAR05107
   isoleucine [cytosol] + H+ [inner mitochondria] -> H+ [mitochondria] + isoleucine [mitochondria] Closed in the default model.

1143. Transport of Isoleucine, Mitochondrial, EC 1.1.1.42
   isoleucine [cytosol] -> isoleucine [mitochondria]
   Evidence: PMID 11004451 Closed in the default model.

1144. MAR06325
   histidine [cytosol] + H+ [inner mitochondria] -> H+ [mitochondria] + histidine [mitochondria]
   Genes: SLC25A2 Closed in the default model.

1145. MAR06326
   histidine [mitochondria] + H+ [inner mitochondria] -> H+ [mitochondria] + histidine [cytosol]
   Genes: SLC25A2
   Evidence: PMID 14598172, 8132483 Closed in the default model.

1146. MAR09593
   chloride [extracellular] + histidine [extracellular] + 2 Na+ [extracellular] -> chloride [cytosol] + histidine [cytosol] + 2 Na+ [cytosol]
   Genes: SLC6A9 or SLC6A14 Closed in the default model.

1147. MAR06380
   glutamine [extracellular] + H+ [cytosol] + Na+ [extracellular] -> glutamine [cytosol] + H+ [extracellular] + Na+ [cytosol]
   Genes: SLC38A5 or SLC38A1 or SLC38A2 or SLC38A4 or SLC6A14
   Evidence: PMID 12845534 Closed in the default model.

1148. MAR08733
   D-serine [cytosol] + glutamine [extracellular] -> D-serine [extracellular] + glutamine [cytosol]
   Genes: SLC7A10 and SLC3A2 Closed in the default model.

1149. MAR09191
   D-serine [extracellular] -> D-serine [cytosol]
   Genes: SLC7A10 and SLC3A2 Closed in the default model.

1150. MAR08734
   D-serine [cytosol] + glycine [extracellular] -> D-serine [extracellular] + glycine [cytosol]
   Genes: SLC7A10 and SLC3A2 Closed in the default model.

1151. Transport of L-Glutamine by Atb0 Transporter
   chloride [extracellular] + glutamine [extracellular] + 2 Na+ [extracellular] -> chloride [cytosol] + glutamine [cytosol] + 2 Na+ [cytosol]
   Genes: SLC6A14
   Evidence: PMID 18195088 Closed in the default model.

1152. Glutamine Transport by B0At3
   chloride [extracellular] + glutamine [extracellular] + Na+ [extracellular] -> chloride [cytosol] + glutamine [cytosol] + Na+ [cytosol]
   Genes: CLTRN and SLC6A18 Closed in the default model.

1153. MAR09606
   glycine [extracellular] + H+ [cytosol] + Na+ [extracellular] -> glycine [cytosol] + H+ [extracellular] + Na+ [cytosol]
   Genes: SLC38A5 Closed in the default model.

1154. MAR09616
   chloride [extracellular] + glycine [extracellular] + Na+ [extracellular] -> chloride [cytosol] + glycine [cytosol] + Na+ [cytosol]
   Genes: SLC6A5 or SLC6A9 Closed in the default model.

1155. Diffusion of Putriscine into the Endothelial Cells
   putrescine [extracellular] -> putrescine [cytosol]
   Evidence: PMID 9505881, 11564949 Closed in the default model.

1156. MAR04959
   putrescine [cytosol] <-> putrescine [mitochondria]
   Evidence: PMID 1526979

1157. Transport of Hydroxy-Proline
   alanine [extracellular] + Na+ [extracellular] + trans-4-hydroxy-L-proline [cytosol] -> alanine [cytosol] + Na+ [cytosol] + trans-4-hydroxy-L-proline [extracellular]
   Genes: SLC1A4
   Evidence: PMID 14502423, 17475673 Closed in the default model.

1158. Transport of L-Oh-Proline by the Apical Imino Amino Acid Transporters in Kidney And Intestine
   chloride [extracellular] + 2 Na+ [extracellular] + trans-4-hydroxy-L-proline [extracellular] -> chloride [cytosol] + 2 Na+ [cytosol] + trans-4-hydroxy-L-proline [cytosol]
   Genes: CLTRN and SLC6A20
   Evidence: PMID 19657969, 15632147, 18195088, 18400692, 19184091 Closed in the default model.

1159. Transport of Trans-4-Hydroxy-L-Proline
   trans-4-hydroxy-L-proline [extracellular] <-> trans-4-hydroxy-L-proline [mitochondria]

1160. Alanine Transport by B0At3
   alanine [extracellular] + chloride [extracellular] + Na+ [extracellular] -> alanine [cytosol] + chloride [cytosol] + Na+ [cytosol]
   Genes: CLTRN and SLC6A18 Closed in the default model.

1161. MAR09601
   beta-alanine [extracellular] + chloride [extracellular] + 2 Na+ [extracellular] -> beta-alanine [cytosol] + chloride [cytosol] + 2 Na+ [cytosol]
   Genes: SLC6A6 or SLC6A9 or SLC6A14

1162. MAR07736
   ATP [cytosol] + 3 beta-alanine [cytosol] + H2O [cytosol] -> ADP [cytosol] + 3 beta-alanine [extracellular] + H+ [cytosol] + Pi [cytosol]
   Genes: SLC32A1

1163. MAR04952
   beta-alanine [extracellular] -> beta-alanine [cytosol]
   Evidence: PMID 10721894, 11787643, 12269802, 12504794, 16955229, 17401668, 18599538, 3132542, 487087, 551321, 6418146, 7731061, 8010975, 8382624, 8654117, 8899554, 911815, 917262 Closed in the default model.

1164. MAR04953
   beta-alanine [cytosol] <-> beta-alanine [mitochondria]
   Evidence: PMID 10721894, 11787643, 12269802, 12504794, 16955229, 17401668, 18599538, 3132542, 487087, 551321, 6418146, 7731061, 8010975, 8382624, 8654117, 8899554, 911815, 917262

1165. B-Alanine Secretion via Secretory Vesicle (ATP Driven), EC 2.3.1.65
   ATP [cytosol] + beta-alanine [cytosol] + H2O [cytosol] -> ADP [cytosol] + beta-alanine [extracellular] + H+ [cytosol] + Pi [cytosol]
   Genes: SLC32A1
   Evidence: PMID 12750892, 15383652 Closed in the default model.

1166. MAR09602
   beta-alanine [extracellular] + 2 chloride [extracellular] + 3 Na+ [extracellular] -> beta-alanine [cytosol] + 2 chloride [cytosol] + 3 Na+ [cytosol]
   Genes: SLC6A12 Closed in the default model.

1167. Transport of Beta Alanine by Pat1 in Renal And Intestinal Cells
   beta-alanine [extracellular] + H+ [extracellular] -> beta-alanine [cytosol] + H+ [cytosol]
   Genes: SLC36A1
   Evidence: PMID 17123464, 18400692, 11390972, 15345686, 18195088 Closed in the default model.

1168. MAR09603
   betaine [extracellular] + 2 chloride [extracellular] + 3 Na+ [extracellular] -> betaine [cytosol] + 2 chloride [cytosol] + 3 Na+ [cytosol]
   Genes: SLC6A12 Closed in the default model.

1169. MAR09613
   4-aminobutyrate [extracellular] + chloride [extracellular] + 2 Na+ [extracellular] -> 4-aminobutyrate [cytosol] + chloride [cytosol] + 2 Na+ [cytosol]
   Genes: SLC6A13 or SLC6A11 or SLC6A1 Closed in the default model.

1170. MAR09620
   chloride [extracellular] + choline [extracellular] + Na+ [extracellular] -> chloride [cytosol] + choline [cytosol] + Na+ [cytosol]
   Genes: SLC5A7 Closed in the default model.

1171. MAR04954
   choline [cytosol] <-> choline [extracellular]
   Genes: SLC44A1 or SLC22A2 or SLC44A2 or SLC44A5 or SLC44A3 or SLC22A1 or SLC22A5 or SLC44A4
   Evidence: PMID 16636297, 18632827, 8707261

1172. MAR07734
   choline [extracellular] + Na+ [extracellular] -> choline [cytosol] + Na+ [cytosol]
   Genes: SLC5A7 Closed in the default model.

1173. MAR08657
   choline [cytosol] -> choline [mitochondria] Closed in the default model.

1174. MAR08361
   choline [cytosol] -> choline [nucleus] Closed in the default model.

1175. MAR08524
   choline [cytosol] -> choline [Golgi apparatus] Closed in the default model.

1176. MAR08526
   choline [cytosol] -> choline [endoplasmic reticulum] Closed in the default model.

1177. Chloride Transport via Hydroxide Antiport (2:1), EC 2.7.3.2
   2 chloride [extracellular] + H2O [cytosol] -> 2 chloride [cytosol] + H2O [extracellular]
   Genes: SLC26A6
   Evidence: PMID 12759755

1178. Neurotransmitter:Sodium Symporter (Nss) Tcdb:2.A.22.3.3, EC 2.3.1.86
   chloride [extracellular] + Na+ [extracellular] + taurine [extracellular] -> chloride [cytosol] + Na+ [cytosol] + taurine [cytosol]
   Genes: SLC6A6
   Evidence: PMID 12719981

1179. MAR04986
   taurine [cytosol] <-> taurine [peroxisome]
   Genes: SLC6A6

1180. MAR05452
   Na+ [cytosol] + taurine [cytosol] <-> Na+ [peroxisome] + taurine [peroxisome]
   Genes: SLC6A6

1181. Secretion of Taurine
   taurine [cytosol] -> taurine [extracellular]
   Evidence: PMID 14992263

1182. MAR05451
   2 Na+ [extracellular] + taurine [extracellular] -> 2 Na+ [cytosol] + taurine [cytosol]
   Genes: SLC6A6

1183. Transport of Taurine by Pat1
   H+ [extracellular] + taurine [extracellular] -> H+ [cytosol] + taurine [cytosol]
   Genes: SLC36A1
   Evidence: PMID 19074966, 18195088, 18400692, 15345686, 17123464, 11416204 Closed in the default model.

1184. Transport of Guanidinoacetic Acid
   chloride [extracellular] + 2 Na+ [extracellular] + guanidinoacetate [extracellular] -> chloride [cytosol] + guanidinoacetate [cytosol] + 2 Na+ [cytosol] Closed in the default model.

1185. Transport of Guanidinoacetic Acid
   guanidinoacetate [extracellular] <-> guanidinoacetate [cytosol]

1186. Transport of 3-Ureidopropionate
   chloride [extracellular] + 2 Na+ [extracellular] + 3-ureidopropionate [extracellular] -> 3-ureidopropionate [cytosol] + chloride [cytosol] + 2 Na+ [cytosol] Closed in the default model.

Subsystem: Transport reactions